Pathway: Pertussis - Burkholderia pseudomallei MSHR520
KEGG pathway bpsd05133
Organism: Burkholderia pseudomallei MSHR520 (Prokaryotes > Bacteria > Betaproteobacteria > Burkholderia)
Derived from the reference map by orthology, which does not show that the pathway is active here.
Class: Human Diseases > Infectious disease: bacterial

Pertussis, also known as whooping cough, is an acute respiratory infectious disease caused by a bacteria called Bordetella Pertussis. The characteristic symptoms are paroxysmal cough, inspiratory wheezing and post-tussive vomiting. Following the inhalation of respiratory secretions from an infected individual, bacteria enter the upper respiratory tract and adhere to epithelial cells. Several adhesion factors have been implicated: the filamentous hemagglutinin (FHA), fimbriae, and pertactin (Prn). Pertussis toxin (Ptx) and adenylate cyclase toxin (ACT) have been identified so far as major protein toxins of B. pertussis. PTX is a hexameric AB5-type exotoxin. Catalytic A subunit catalyzes the ADP-ribosylation of the Gi subunits of the heterotrimeric G protein, then inhibits multiple downstream pathways. ACT is able to penetrate the cytoplasmic membrane of host cells and becomes activated through the cleavage and the binding of calmodulin (CaM). Activated ACT converts ATP to cyclic AMP and subverts cellular signaling pathways.

Interactions and regulation (reference wiring, genes placed by orthology)
  Magnesium sulfate is linked to BBX_5124 [evgS] (relation type not given).
  Nicotinate is linked to BBX_5124 [evgS] (relation type not given).
  fimA group (fimA, BBX_2106 [fimA], BBX_2109 [fimA], BBX_5095 [fimA], BBX_5098 [fimA]) is linked to Heparin (relation type not given).
  BBX_2925 [fhaB]/BBX_4248 [fhaB] is linked to Glycolipid (relation type not given).

Genes
  BBX_2106: fimbrial family protein [K07345]
  BBX_2109: fimbrial family protein [K07345]
  fimA (BBX_2266): type-1 fimbrial protein, A chain [K07345]
  BBX_5095: fimbrial family protein [K07345]
  BBX_5098: fimbrial family protein [K07345]
  BBX_2108: papC N-terminal domain protein [K07347]
  BBX_2265: papC N-terminal domain protein [K07347]
  BBX_2501: type VII secretion system (T7SS), usher family protein [K07347]
  BBX_2973: type VII secretion system (T7SS), usher family protein [K07347]
  BBX_5097: papC N-terminal domain protein [K07347]
  BBX_5124: hpt domain protein [K07679; EC 2.7.13.3]
  BBX_3746: outer membrane efflux family protein [K12340]
  BBX_710: outer membrane efflux family protein [K12340]
  BBX_2925: filamentous hemagglutinin family N-terminal domain protein [K15125]
  BBX_4248: filamentous hemagglutinin family N-terminal domain protein [K15125]
